Organism: Megasphaera elsdenii DSM 20460
Category: Metabolite Pathway / Metabolic
Propagated by homology from SMP0653518

Summary:
The metabolism of 1-Acyl-sn-glycero-3-phosphoethanolamine compounds represents a tightly coordinated sequence of biosynthetic and degradative processes that connect lipid metabolism with central carbon pathways such as glycolysis. The pathway typically begins with the formation of glycerol 3-phosphate, generated through the NADPH-dependent reduction of dihydroxyacetone phosphate (DHAP) by glycerol-3-phosphate dehydrogenase, linking the lipid pathway to glycolytic intermediates. This glycerol 3-phosphate then serves as a foundational scaffold for phospholipid biosynthesis. In the first acylation step, glycerol-3-phosphate acyltransferase transfers an acyl group from a corresponding acyl-CoA (such as lauroyl-, myristoyl-, or palmitoyl-CoA) to the sn-1 position, producing a lysophosphatidic acid (LysoPA) species. A second acyl chain, typically unsaturated, is added at the sn-2 position by 1-acylglycerol-3-phosphate O-acyltransferase, forming a fully acylated phosphatidic acid (PA). This PA is then activated by CDP-diglyceride synthetase using cytidine triphosphate (CTP) to yield CDP-diacylglycerol (CDP-DG), a key intermediate in the biosynthesis of phospholipids. Through the action of phosphatidylserine synthase, L-serine is incorporated to form phosphatidylserine (PS), which is subsequently decarboxylated by phosphatidylserine decarboxylase to produce phosphatidylethanolamine (PE). This PE can then undergo N-acylation of its ethanolamine headgroup, catalyzed by phospholipase A1, which transfers an additional acyl group (often saturated) from an acyl-CoA to form 1-Acyl-sn-glycero-3-phosphoethanolamine (N-acyl-PE). At this point, the N-acyl-PE molecule may function as a membrane-associated signaling or structural lipid. However, it can also be routed back into central metabolism. Glycerophosphoryl diester phosphodiesterase hydrolyzes the compound to yield 1-acyl-sn-glycerol 3-phosphate, ethanolamine, and a proton. The liberated ethanolamine is further catabolized by ethanolamine ammonia-lyase, which converts it into acetaldehyde and ammonia. Acetaldehyde is then oxidized by acetaldehyde dehydrogenase in the presence of NAD⁺ and Coenzyme A to form acetyl-CoA, a core metabolic intermediate that feeds directly into the TCA cycle or glycolysis via the acetyl-CoA.

Pathway: 2-Acyl-sn-glycero-3-phosphoethanolamine (N-C16:0) metabolism (SMP0688766)